One subsystem of 1496.5985.PATRIC.KEGGprot.bhi (csbl/cdifficile_diet_interactions), a genome-scale metabolic model of an organism or community that the file does not name: 8 reactions and 26 genes.
The model file names no subsystems; reactions are grouped by the subsystem or pathway that their identifiers have in BiGG, VMH, KEGG or MetaCyc, so a group may be only a fragment of its pathway.
Identifiers like cace:CACET_c13400 are KEGG genes, often of other species, which seem to stand in for this genome's matching genes.

reaction | equation | compartment | EC | gene rule | PMID
ATP:selenate adenylyltransferase | Selenate + ATP <=> PPi + Adenylylselenate | cytosol | 2.7.7.4 | cace:CACET_c13400 or age:AA314_06455 or siw:GH266_22410 or ebi:EbC_35320 or azz:DEW08_13305 or dvn:HQ394_03370 | -
Hydrogen selenide:NADP+ oxidoreductase | Selenite + 3 NADPH + 4 H+ <=> 3 H2O + 3 NADP + Selenide | cytosol | 1.8.1.-, 1.8.1.9 | cdf:CD630_23560 or pdc:CDIF630_01876 or mkr:MKOR_10210 or cdf:CD630_21170 or chy:CHY_0560 or mcht:MCHIJ_41150 | -
Selenide,Water Dikinase | Selenide + H2O + ATP <=> Phosphate + AMP + H+ + Selenophosphate | cytosol | 2.7.9.3 | cdf:CD630_24960 | -
Selenocysteine synthase | Selenophosphate + L-Seryl-tRNA(Sec) <=> L-Selenocysteinyl-tRNA(Sec) + Phosphate + 2 H+ | cytosol | 2.9.1.1 | pdc:CDIF630_02742 or yfr:AW19_2793 | -
methaneselenol:NADP+ oxidoreductase | Methylselenic acid + 2 NADPH + 3 H+ <=> 2 H2O + 2 NADP + Methaneselenol | cytosol | 1.8.1.9 | cdf:CD630_23560 or pdc:CDIF630_01876 or mkr:MKOR_10210 or cdf:CD630_21170 or chy:CHY_0560 or mcht:MCHIJ_41150 | -
Selenomethionine methanethiol-lyase (deaminating) | Selenomethionine + H2O <=> Methaneselenol + NH3 + 2-Oxobutyrate | cytosol | 4.4.1.1, 4.4.1.11 | cdf:CD630_35770 or cbi:CLJ_B0032 | -
Selenocystathionine L-homocysteine-lyase (deaminating) | Selenocystathionine + H2O <=> Selenohomocysteine + NH3 + Pyruvate | cytosol | 4.4.1.8 | cdc:CD196_1806 or cdf:CD630_34410 or cdc:CD196_2330 or cdf:CD630_27330 or cdf:CD630_26960 or fpe:Ferpe_0257 or cdc:CD196_2817 | -
5-methyltetrahydropteroyltri-L-glutamate:L-selenohomocysteine Se-methyltransferase | 5-Methyltetrahydropteroyltri-L-glutamate + Selenohomocysteine <=> Tetrahydropteroyltri-L-glutamate + Selenomethionine | cytosol | 2.1.1.13, 2.1.1.14 | cdf:CD630_35960 or eel:EUBELI_01383 | -

Subsystem: Selenocompound metabolism